KBase model GCF_000242895.2: genome-scale metabolic model of Bacillus sp. 1NLA3E

The model has 1373 reactions, 1190 metabolites and 1052 genes. Metabolites by compartment: cytosol 1072, extracellular space 118.
The model file names no subsystems; reactions are grouped by the subsystem or pathway that their identifiers have in BiGG, VMH, KEGG or MetaCyc, so a group may be only a fragment of its pathway.

Subsystems (reactions, genes):
- Reactions with no subsystem: 269, 236
- Exchange and demand reactions: 121, 0
- Glycerophospholipid metabolism: 99, 19
- Transport: 78, 90
- Pyrimidine metabolism: 61, 40
- Purine metabolism: 55, 53
- Transport, Inner Membrane: 44, 69
- Porphyrin and chlorophyll metabolism: 36, 29
- Fatty acid biosynthesis: 35, 28
- Arginine and proline metabolism: 25, 25
- Glycine, serine and threonine metabolism: 25, 37
- Valine, leucine and isoleucine degradation: 22, 20
- Glycolysis / Gluconeogenesis: 22, 35
- Cysteine and methionine metabolism: 19, 23
- Phenylalanine, tyrosine and tryptophan biosynthesis: 19, 22
- Fatty acid elongation: 17, 9
- Oxidative Phosphorylation: 17, 36
- Glyoxylate and dicarboxylate metabolism: 16, 23
- Ubiquinone and other terpenoid-quinone biosynthesis: 16, 13
- Pentose phosphate pathway: 16, 51
- Folate biosynthesis: 15, 12
- Alanine, aspartate and glutamate metabolism: 15, 26
- Histidine metabolism: 14, 16
- Inorganic Ion Transport and Metabolism: 13, 26
- Terpenoid backbone biosynthesis: 13, 11
- Nicotinate and nicotinamide metabolism: 12, 11
- Pyruvate metabolism: 11, 14
- Pantothenate and CoA biosynthesis: 11, 10
- Lysine biosynthesis: 10, 8
- Riboflavin metabolism: 9, 9
- Propanoate metabolism: 9, 11
- Valine, leucine and isoleucine biosynthesis: 9, 7
- Amino sugar and nucleotide sugar metabolism: 9, 9
- Galactose metabolism: 9, 13
- Citrate cycle (TCA cycle): 8, 9
- Thiamine metabolism: 8, 6
- One carbon pool by folate: 8, 6
- Peptidoglycan biosynthesis: 7, 6
- Streptomycin biosynthesis: 7, 10
- Benzoate degradation: 6, 9
- Vitamin B6 metabolism: 6, 8
- Nitrogen metabolism: 6, 10
- Pentose and glucuronate interconversions: 6, 8
- Cofactor and Prosthetic Group Biosynthesis: 5, 11
- beta-Alanine metabolism: 5, 11
- Phenylalanine metabolism: 5, 9
- Lysine degradation: 4, 19
- Glycerolipid metabolism: 4, 13
- Transport, extracellular: 4, 6
- Sulfur metabolism: 4, 10
- Butanoate metabolism: 4, 9
- Tyrosine metabolism: 4, 5
- Starch and sucrose metabolism: 3, 6
- Methane metabolism: 3, 8
- Taurine and hypotaurine metabolism: 3, 3
- Transport, Vacuolar: 3, 4
- Fatty Acid Degradation: 3, 9
- Fructose and mannose metabolism: 3, 4
- D-Alanine metabolism: 3, 3
- Alternate Carbon Metabolism: 3, 3
- Citric Acid Cycle: 3, 10
- D-Glutamine and D-glutamate metabolism: 3, 3
- Biosynthesis of siderophore group nonribosomal peptides: 2, 2
- glycerol-3-phosphate to cytochrome bo oxidase electron transfer: 2, 1
- Inositol phosphate metabolism: 2, 1
- Naphthalene degradation: 2, 3
- Carbon fixation in photosynthetic organisms: 2, 11
- Aminobenzoate degradation: 2, 4
- Transport, Outer Membrane Porin: 2, 3
- superpathway of chorismate metabolism: 2, 1
- Glutathione metabolism: 2, 4
- Biotin metabolism: 2, 5
- adenosylcobalamin biosynthesis II (aerobic): 2, 2
- aerobic respiration I (cytochrome c): 2, 13
- Synthesis and degradation of ketone bodies: 2, 6
- long-chain fatty acid activation: 2, 4
- Valine, leucine, and isoleucine metabolism: 2, 1
- S-adenosyl-L-methionine cycle I: 1, 1
- (aminomethyl)phosphonate degradation: 1, 1
- Methionine Metabolism: 1, 1
- Cysteine Metabolism: 1, 2
- Purine and Pyrimidine Biosynthesis: 1, 2
- Butirosin and neomycin biosynthesis: 1, 1
- Teichoic acid biosynthesis: 1, 3
- superpathway of phospholipid biosynthesis I (bacteria): 1, 2
- Peptidoglycan Metabolism: 1, 2
- 1,3-propanediol biosynthesis (engineered): 1, 1
- Lipoic acid metabolism: 1, 1
- superoxide radicals degradation: 1, 3
- TCA cycle VII (acetate-producers): 1, 1
- Oxidoreduction of electron transfer metabolites: 1, 11
- rubber biosynthesis: 1, 1
- heterolactic fermentation: 1, 2
- ATP biosynthesis: 1, 6
- Carbohydrates and related molecules: 1, 1
- superpathway of methylglyoxal degradation: 1, 1
- acetoin degradation: 1, 4
- ophiobolin F biosynthesis: 1, 3
- enterobacterial common antigen biosynthesis: 1, 1
- Quinone Biosynthesis: 1, 3
- Selenocompound metabolism: 1, 1
- Phosphonate and phosphinate metabolism: 1, 1
- Methionine and cysteine metabolism: 1, 1
- Central Metabolism: 1, 2
- Carbon fixation pathways in prokaryotes: 1, 9
- Channel-type facilitator: 1, 4
- Styrene degradation: 1, 1
- Nucleotide Metabolism: 1, 1
- arsenic detoxification (mammals): 1, 2
- superpathway of histidine, purine, and pyrimidine biosynthesis: 1, 2
- Tryptophan metabolism: 1, 1
- sedoheptulose bisphosphate bypass: 1, 5
- superpathway of purine nucleotides de novo biosynthesis II: 1, 1
- pentose phosphate pathway (oxidative branch) I: 1, 1
- Fatty acid activation: 1, 4
- Fatty acid synthesis: 1, 0
- L-lysine biosynthesis I: 1, 0
- poly(ribitol phosphate) wall teichoic acid biosynthesis I (B. subtilis): 1, 0

Biomass reaction GramPositiveBiomass auto biomass: 41.2914 ATP + 0.00793966 NAD + 0.00793966 NADP + 0.00793966 CoA + 0.00793966 FAD + 0.00793966 Pyridoxal phosphate + 0.00793966 S-Adenosyl-L-methionine + 0.261005 L-Glutamate + 0.00793966 Heme + 0.00793966 Mn2+ + 0.409331 Glycine + 0.00793966 Zn2+ + 0.267561 L-Alanine + 0.0424026 GTP + 0.323695 L-Lysine + 0.148326 L-Aspartate + 0.00793966 GSH + 0.00793966 Sulfate + 0.193398 L-Arginine + 0.0261242 CTP + 0.261005 L-Glutamine + 0.216753 L-Serine + 0.00793966 TPP + 0.00793966 Cu2+ + 0.113498 L-Methionine + 0.0282247 UTP + 0.00793966 Ca2+ + 0.0544956 L-Tryptophan + 0.176189 L-Phenylalanine + 41.257 H+ + 0.11104 L-Tyrosine + 0.056954 L-Cysteine + 0.00793966 Tetrahydrofolate + 0.00793966 Cl- + 0.34746 L-Leucine + 0.0166636 dATP + 0.00793966 Putrescine + 0.0819482 L-Histidine + 0.161028 L-Proline + 0.148326 L-Asparagine + 0.00793966 Co2+ + 0.307716 L-Valine + 0.186842 L-Threonine + 0.00793966 Calomide + 0.00793966 10-Formyltetrahydrofolate + 0.00793966 K+ + 0.00793966 Riboflavin + 0.0102132 dGTP + 0.00793966 Mg + 0.00793966 Spermidine + 0.270429 L-Isoleucine + 0.00793966 5-Methyltetrahydrofolate + 0.0102132 dCTP + 0.0166636 TTP + 0.00793966 Siroheme + 0.00180606 Bactoprenyl diphosphate + 0.00793966 Fe2+ + 0.00793966 fe3 + 0.00180606 tcam + 0.00793966 ACP + 0.00793966 2-Demethylmenaquinone 8 + 0.00793966 Menaquinone 8 + 0.00858713 phosphatidylethanolamine dioctadecanoyl + 0.00858713 Phosphatidylglycerol dioctadecanoyl + 0.00793966 Ubiquinone-8 + 0.00180606 Peptidoglycan polymer (n subunits) + 0.00180606 glycerol teichoic acid (n=45), linked, unsubstituted + 0.00180606 glycerol teichoic acid (n=45), linked, D-ala substituted + 0.00180606 glycerol teichoic acid (n=45), linked, glucose substituted + 0.00858713 Diisoheptadecanoylphosphatidylethanolamine + 0.00858713 Dianteisoheptadecanoylphosphatidylethanolamine + 0.00858713 Diisoheptadecanoylphosphatidylglycerol + 0.00858713 Dianteisoheptadecanoylphosphatidylglycerol + 0.00180606 Stearoyllipoteichoic acid (n=24), linked, unsubstituted + 0.00180606 Isoheptadecanoyllipoteichoic acid (n=24), linked, unsubstituted + 0.00180606 Anteisoheptadecanoyllipoteichoic acid (n=24), linked, unsubstituted + 0.00180606 Stearoyllipoteichoic acid (n=24), linked, glucose substituted + 0.00180606 Isoheptadecanoyllipoteichoic acid (n=24), linked, glucose substituted + 0.00180606 Anteisoheptadecanoyllipoteichoic acid (n=24), linked, glucose substituted + 0.00180606 Stearoyllipoteichoic acid (n=24), linked, N-acetyl-D-glucosamine + 0.00180606 Isoheptadecanoyllipoteichoic acid (n=24), linked, N-acetyl-D-glucosamine + 0.00180606 Anteisoheptadecanoyllipoteichoic acid (n=24), linked, N-acetyl-D-glucosamine + 0.00180606 Stearoyllipoteichoic acid (n=24), linked, D-alanine substituted + 0.00180606 Isoheptadecanoyllipoteichoic acid (n=24), linked, D-alanine substituted + 0.00180606 Anteisoheptadecanoyllipoteichoic acid (n=24), linked, D-alanine substituted + 0.00858713 Stearoylcardiolipin (B. subtilis) + 0.00858713 Isoheptadecanoylcardiolipin (B. subtilis) + 0.00858713 Anteisoheptadecanoylcardiolipin (B. subtilis) + Protein biosynthesis + DNA replication + RNA transcription => 45.354 H2O + 41.257 ADP + 41.2491 Phosphate + 0.1849 PPi + 0.00793966 Dimethylbenzimidazole + 0.00793966 Cobinamide + Biomass + 0.00793966 apo-ACP + 0.00722423 Peptidoglycan polymer (n-1 subunits)